Cyanoamino acid metabolism - Bacillus anthracis CDC 684
KEGG pathway bah00460
Organism: Bacillus anthracis CDC 684 (Prokaryotes > Bacteria > Bacilli > Bacillus)
Projected from a reference pathway through KEGG orthologs, so not all of it need apply to this organism.
Class: Metabolism > Metabolism of other amino acids

[Reactions]
* Formamide => Ammonia. Formamide + H2O <=> Formate + Ammonia (R00524, EC 3.5.1.49). Catalysed by formamidase: BAMEG_4192.
* L-Aspartate => L-Asparagine. ATP + L-Aspartate + Ammonia <=> AMP + Diphosphate + L-Asparagine (R00483, EC 6.3.1.1). Catalysed by aspartate--ammonia ligase: asnA (BAMEG_2785).
* L-Asparagine => L-Aspartate. L-Asparagine + H2O <=> L-Aspartate + Ammonia (R00485, EC 3.5.1.1). Catalysed by L-asparaginase: ansA2 (BAMEG_1475), ansA1 (BAMEG_3076).
* 3-Cyano-L-alanine => gamma-Glutamyl-beta-cyanoalanine. 3-Cyano-L-alanine + L-Glutamate <=> gamma-Glutamyl-beta-cyanoalanine + H2O (R03970, EC 2.3.2.2). Catalysed by gamma-glutamyltranspeptidase / glutathione hydrolase: capD (BAMEG_B0068).
* 3-Aminopropiononitrile => gamma-Glutamyl-beta-aminopropiononitrile. 3-Aminopropiononitrile + L-Glutamate <=> gamma-Glutamyl-beta-aminopropiononitrile + H2O (R03971, EC 2.3.2.2). Catalysed by gamma-glutamyltranspeptidase / glutathione hydrolase: capD.
* Glycine <=> L-Serine. 5,10-Methylenetetrahydrofolate + Glycine + H2O <=> Tetrahydrofolate + L-Serine (R00945, EC 2.1.2.1). Catalysed by glycine hydroxymethyltransferase: glyA (BAMEG_5605).
